CoA Catabolism in an organism or community that the file does not name
Subsystem of Skeletal Muscle ['T3(81403)'] (ACabbia/tissueModels-distance), a genome-scale metabolic model of an organism or community that the file does not name. It holds 3 reactions and 8 genes.
The model file names no subsystems; reactions are grouped by the subsystem or pathway that their identifiers have in BiGG, VMH, KEGG or MetaCyc, so a group may be only a fragment of its pathway.

reaction | equation | compartment | EC | gene rule | PMID
lysosomal acid phosphorylase (CoA) | coenzyme A(4-) + H2O -> 3'-dephospho-CoA(2-) + phosphate | lysosome | - | HGNC:123 or HGNC:124 or HGNC:125 or HGNC:29609 | -
ATP:pantothenate 4-phosphotransferase Pantothenate and CoA biosynthesis EC:2.7.1.33 | N-[(R)-pantothenoyl]-L-cysteinate + ATP(4-) <-> N-[(R)-4-phosphonatopantothenoyl]-L-cysteinate(3-) + ADP(3-) + H+ | cytoplasm | 2.7.1.33 | HGNC:15894 or HGNC:19365 or HGNC:19366 or HGNC:8598 | -
ATP:pantothenate 4-phosphotransferase Pantothenate and CoA biosynthesis EC:2.7.1.33 | N-[(R)-pantothenoyl]-L-cysteinate + ATP(4-) <-> N-[(R)-4-phosphonatopantothenoyl]-L-cysteinate(3-) + ADP(3-) + H+ | mitochondrion | 2.7.1.33 | HGNC:15894 or HGNC:19365 or HGNC:19366 or HGNC:8598 | -

Genes: HGNC:123, HGNC:124, HGNC:125, HGNC:29609, HGNC:15894, HGNC:19365, HGNC:19366, HGNC:8598